AGORA 1.03 Enterococcus faecalis TX1322: Arginine and proline metabolism
Organism: Enterococcus faecalis TX1322
12 reactions and 22 genes.

1. Agmantine deiminase
   agmatinium(2+) + H2O => N-Carbamoylputrescine + Ammonium  (cytosol)
   Genes: 525278.3.peg.1583

2. Arginine deiminase
   L-argininium(1+) + H2O => L-citrulline + Ammonium  (cytosol)
   Genes: 525278.3.peg.2583

3. Carbamate kinase
   ATP + CO2 + Ammonium => ADP + Carbamoyl phosphate + 2 H+  (cytosol)
   Genes: 525278.3.peg.1167 or 525278.3.peg.1584 or (525278.3.peg.2401 and 525278.3.peg.2402) or 525278.3.peg.2581

4. L-Erythro-4-Hydroxyglutamate:2-Oxoglutarate Aminotransferase, EC 2.6.1.23
   2-Oxoglutarate + erythro-4-hydroxy-L-glutamate(1-) => 4-hydroxy-2-oxoglutarate(2-) + L-glutamate(1-)  (cytosol)
   Genes: 525278.3.peg.1317 or 525278.3.peg.1738 or 525278.3.peg.2572 or 525278.3.peg.706

5. 2-dehydro-3-deoxy-phosphogluconate aldolase, EC 4.1.3.16, 4.1.3.42
   4-hydroxy-2-oxoglutarate(2-) <=> glyoxylate + pyruvate  (cytosol)
   Genes: (525278.3.peg.1645 and 525278.3.peg.2130) or (525278.3.peg.1645 and 525278.3.peg.2366) or (525278.3.peg.1688 and 525278.3.peg.2130) or (525278.3.peg.1688 and 525278.3.peg.2366) or 525278.3.peg.2130 or (525278.3.peg.2130 and 525278.3.peg.2366) or (525278.3.peg.2130 and 525278.3.peg.2366) or 525278.3.peg.2366

6. glutamate 5-kinase, EC 2.7.2.11
   ATP + L-glutamate(1-) => ADP + L-Glutamate 5-phosphate  (cytosol)
   Genes: 525278.3.peg.2643

7. Glutamate-5-semialdehyde dehydrogenase, reversible
   L-Glutamate 5-phosphate + H+ + NADPH <=> L-Glutamate 5-semialdehyde + NADP+ + phosphate  (cytosol)
   Genes: 525278.3.peg.2644

8. methylthioadenosine nucleosidase, EC 3.2.2.16, 3.2.2.9
   5-Methylthioadenosine + H2O => 5-Methylthio-D-ribose + Adenine  (cytosol)
   Genes: 525278.3.peg.1040

9. ornithine cyclodeaminase, EC 4.3.1.12
   Ornithine => Ammonium + L-proline  (cytosol)
   Genes: 525278.3.peg.1461 or 525278.3.peg.2571

10. L-ProlineNADP+ 5-oxidoreductase
   NADP+ + L-proline <=> 1-Pyrroline-5-carboxylate + 2 H+ + NADPH  (cytosol)
   Genes: 525278.3.peg.1262 or 525278.3.peg.1804

11. L-ProlineNAD+ 5-Oxidoreductase, EC 1.5.1.2, 1.5.99.8
   NAD+ + L-proline => 1-Pyrroline-5-carboxylate + 2 H+ + NADH  (cytosol)
   Genes: 525278.3.peg.1262 or 525278.3.peg.1804

12. ornithine transaminase, EC 2.6.1.13
   2-Oxoglutarate + Ornithine => L-Glutamate 5-semialdehyde + L-glutamate(1-)  (cytosol)